# Pentose and glucuronate interconversions - Lactococcus lactis subsp. lactis Il1403
KEGG pathway lla00040
Organism: Lactococcus lactis subsp. lactis Il1403 (Prokaryotes > Bacteria > Bacilli > Lactococcus)
Projected from a reference pathway through KEGG orthologs, so not all of it need apply to this organism.
Class: Metabolism > Carbohydrate metabolism

Glucuronate degradation, glucuronate => pyruvate + glyceraldehyde-3P (module M00061, complete in this genome):
1. D-Glucuronate <=> D-Fructuronate (R01482, EC 5.3.1.12). Catalysed by glucuronate isomerase: uxaC (L0019).
2. D-Fructuronate <=> D-Mannonate. D-Mannonate + NAD+ <=> D-Fructuronate + NADH + H+ (R02454, EC 1.1.1.57). Catalysed by fructuronate reductase: uxuB (L0241).
3. D-Mannonate <=> 2-Dehydro-3-deoxy-D-gluconate. D-Mannonate <=> 2-Dehydro-3-deoxy-D-gluconate + H2O (R05606, EC 4.2.1.8). Catalysed by mannonate dehydratase: uxuA (L0020).
4. 2-Dehydro-3-deoxy-D-gluconate <=> 2-Dehydro-3-deoxy-6-phospho-D-gluconate. ATP + 2-Dehydro-3-deoxy-D-gluconate <=> ADP + 2-Dehydro-3-deoxy-6-phospho-D-gluconate (R01541, EC 2.7.1.45). Catalysed by 2-dehydro-3-deoxygluconokinase: kdgK (L0021).
5. 2-Dehydro-3-deoxy-6-phospho-D-gluconate <=> Pyruvate + D-Glyceraldehyde 3-phosphate. 2-Dehydro-3-deoxy-6-phospho-D-gluconate <=> D-Glyceraldehyde 3-phosphate + Pyruvate (R05605, EC 4.1.2.14). Catalysed by 2-dehydro-3-deoxyphosphogluconate aldolase / (4S)-4-hydroxy-2-oxoglutarate aldolase: kdgA (L0022).

Further reactions:
D-Xylulose <=> D-Xylulose 5-phosphate. ATP + D-Xylulose <=> ADP + D-Xylulose 5-phosphate (R01639, EC 2.7.1.17). Catalysed by xylulokinase: xylB (L0231).
D-Glucose 1-phosphate => UDP-glucose. UTP + D-Glucose 1-phosphate <=> Diphosphate + UDP-glucose (R00289, EC 2.7.7.9). Catalysed by UTP--glucose-1-phosphate uridylyltransferase: hasC (L177590).
D-Galacturonate <=> D-Tagaturonate (R01983, EC 5.3.1.12). Catalysed by glucuronate isomerase: uxaC.
D-Xylose <=> D-Xylulose (R01432, EC 5.3.1.5). Catalysed by xylose isomerase: xylA (L0230).
D-Ribulose 5-phosphate <=> D-Xylulose 5-phosphate (R01529, EC 5.1.3.1). Catalysed by ribulose-phosphate 3-epimerase: rpe (L0047).

Modules complete in this genome:
Glucuronate degradation, glucuronate => pyruvate + glyceraldehyde-3P (M00061)
